NT5013 (franciscozorrilla/melanie_screen_GEMs): Nucleotide Metabolism
Organism: an organism or community that the file does not name
4 reactions and 4 genes.
The model file names no subsystems; reactions are grouped by the subsystem or pathway that their identifiers have in BiGG, VMH, KEGG or MetaCyc, so a group may be only a fragment of its pathway.

- AMP + Inorganic triphosphate ⇌ ADP + Diphosphate in the cytosol. Adenylate kinase (Inorganic triphosphate) (EC 2.7.4.3), encoded by NZ_CABKNR010000012_1_84.
- CMP + H+ + H2O → Ammonium + UMP in the cytosol. CMP deaminase (EC 3.5.4.12), encoded by NZ_CABKNR010000011_1_169.
- ATP + Ammonium + UTP → ADP + CTP + 2 H+ + Phosphate in the cytosol. CTP synthase  NH3 (EC 6.3.4.2), encoded by NZ_CABKNR010000011_1_962.
- H+ + H2O + 5-Methylcytosine ⇌ Ammonium + Thymine in the cytosol. 5-Methylcytosine aminohydrolase (EC 3.5.4.1), encoded by NZ_CABKNR010000014_1_135.